Pentose phosphate pathway in Bacteroides uniformis ATCC 8492
Subsystem of Bacteroides uniformis ATCC 8492 (cgj-tang/MAMBO_MCMC_run), a genome-scale metabolic model of Bacteroides uniformis ATCC 8492. It holds 16 reactions and 25 genes.
The model file names no subsystems; reactions are grouped by the subsystem or pathway that their identifiers have in BiGG, VMH, KEGG or MetaCyc, so a group may be only a fragment of its pathway.

1. 2-Deoxy-D-ribose-5-phosphate acetaldehyde-lyase, EC 4.1.2.4
   2-deoxy-D-ribose 5-phosphate(2-) <-> acetaldehyde + Glyceraldehyde 3-phosphate  (cytosol)
   Genes: 0000000.0.peg.1298

2. 2-dehydro-3-deoxy-D-gluconate-6-phosphate, EC 4.1.2.14
   2-Dehydro-3-deoxy-D-gluconate 6-phosphate <-> Glyceraldehyde 3-phosphate + pyruvate  (cytosol)
   Genes: 411479.10.peg.1936

3. transaldolase, EC 2.2.1.2
   Glyceraldehyde 3-phosphate + Sedoheptulose 7-phosphate <-> D-Erythrose 4-phosphate + D-Fructose 6-phosphate  (cytosol)
   Genes: 411479.10.peg.1425

4. Sedoheptulose 1,7-bisphosphate D-glyceraldehyde-3-phosphate-lyase, EC 4.1.2.13
   Sedoheptulose 1,7-bisphosphate <-> Dihydroxyacetone phosphate + D-Erythrose 4-phosphate  (cytosol)
   Genes: 0000000.0.peg.1103 or 0000000.0.peg.1630

5. transketolase, EC 2.2.1.1
   D-Erythrose 4-phosphate + D-xylulose 5-phosphate(2-) <-> D-Fructose 6-phosphate + Glyceraldehyde 3-phosphate  (cytosol)
   Genes: 411479.10.peg.1537 or (411479.10.peg.3273 and 411479.10.peg.3274)

6. transketolase, EC 2.2.1.1
   alpha-D-Ribose 5-phosphate + D-xylulose 5-phosphate(2-) <-> Glyceraldehyde 3-phosphate + Sedoheptulose 7-phosphate  (cytosol)
   Genes: 411479.10.peg.1537 or (411479.10.peg.3273 and 411479.10.peg.3274)

7. ATPSedoheptulose 7-phosphate 1-phosphotransferase, EC 2.7.1.11
   ATP + Sedoheptulose 7-phosphate -> ADP + proton + Sedoheptulose 1,7-bisphosphate  (cytosol)
   Genes: 0000000.0.peg.1108 or 0000000.0.peg.1196 or 0000000.0.peg.1804

8. D-Glucono-1,5-lactone lactonohydrolase, EC 3.1.1.17
   Gluconolactone + Water <-> D-gluconate + proton  (cytosol)
   Genes: 411479.10.peg.4086 or 411479.10.peg.4087

9. glucose 6-phosphate dehydrogenase, EC 1.1.1.49
   D-Glucose 6-phosphate + Nicotinamide adenine dinucleotide phosphate <-> 6-phospho-D-glucono-1,5-lactone + proton + Nicotinamide adenine dinucleotide phosphate - reduced  (cytosol)
   Genes: 411479.10.peg.2241

10. beta-D-Glucose-6-phosphateNADP+ 1-oxoreductase, EC 1.1.1.49
   beta-D-glucose 6-phosphate + Nicotinamide adenine dinucleotide phosphate <-> 6-phospho-D-glucono-1,5-lactone + proton + Nicotinamide adenine dinucleotide phosphate - reduced  (cytosol)
   Genes: 411479.10.peg.2241

11. 6-phosphogluconolactonase, EC 3.1.1.31
   6-phospho-D-glucono-1,5-lactone + Water -> 6-Phospho-D-gluconate + proton  (cytosol)
   Genes: 411479.10.peg.2242

12. phosphogluconate dehydrogenase, EC 1.1.1.44
   6-Phospho-D-gluconate + Nicotinamide adenine dinucleotide phosphate -> carbon dioxide + Nicotinamide adenine dinucleotide phosphate - reduced + D-ribulose 5-phosphate(2-)  (cytosol)
   Genes: 411479.10.peg.2240

13. ribulose 5-phosphate 3-epimerase, EC 5.1.3.1
   D-ribulose 5-phosphate(2-) <-> D-xylulose 5-phosphate(2-)  (cytosol)
   Genes: 0000000.0.peg.3181

14. ribose-5-phosphate isomerase, EC 5.3.1.6
   alpha-D-Ribose 5-phosphate <-> D-ribulose 5-phosphate(2-)  (cytosol)
   Genes: 411479.10.peg.1538 or 411479.10.peg.2692

15. alpha-D-Glucose 6-phosphate ketol-isomerase, EC 5.3.1.9
   D-Glucose 6-phosphate <-> beta-D-glucose 6-phosphate  (cytosol)
   Genes: 0000000.0.peg.1838 or 0000000.0.peg.51

16. D-ribulokinase, EC 2.7.1.47
   ATP + D-ribulose -> ADP + proton + D-ribulose 5-phosphate(2-)  (cytosol)
   Genes: 0000000.0.peg.1534 or (0000000.0.peg.462 and 0000000.0.peg.514 and 0000000.0.peg.521)